One subsystem of ecModel_batch (SysBioChalmers/EnzymeConstrained_humanModels), a genome-scale metabolic model of Homo sapiens: 1411 reactions and 129 genes (part 2 of 7).

208. (No4)
   2.1786e-05 prot_P33260 [extracellular] + pmet_HMR_0938 [cytosol] => 17-HETE [cytosol] + H2O [cytosol] + NADP+ [cytosol]
   Genes: CYP2C18

209. (No5)
   1.177e-05 prot_P05181 [extracellular] + pmet_HMR_0938 [cytosol] => 17-HETE [cytosol] + H2O [cytosol] + NADP+ [cytosol]
   Genes: CYP2E1

210. (No6)
   2.1786e-05 prot_P51589 [extracellular] + pmet_HMR_0938 [cytosol] => 17-HETE [cytosol] + H2O [cytosol] + NADP+ [cytosol]
   Genes: CYP2J2

211. (No7)
   5.3163e-06 prot_P11511 [extracellular] + pmet_HMR_0938 [cytosol] => 17-HETE [cytosol] + H2O [cytosol] + NADP+ [cytosol]
   Genes: CYP19A1

212. (No8)
   2.1786e-05 prot_Q16678 [extracellular] + pmet_HMR_0938 [cytosol] => 17-HETE [cytosol] + H2O [cytosol] + NADP+ [cytosol]
   Genes: CYP1B1

213. (No9)
   1.177e-05 prot_P11712 [extracellular] + pmet_HMR_0938 [cytosol] => 17-HETE [cytosol] + H2O [cytosol] + NADP+ [cytosol]
   Genes: CYP2C9

214. (No10)
   2.1786e-05 prot_P10632 [extracellular] + pmet_HMR_0938 [cytosol] => 17-HETE [cytosol] + H2O [cytosol] + NADP+ [cytosol]
   Genes: CYP2C8

215. (No11)
   2.1786e-05 prot_P04798 [extracellular] + pmet_HMR_0938 [cytosol] => 17-HETE [cytosol] + H2O [cytosol] + NADP+ [cytosol]
   Genes: CYP1A1

216. (No12)
   2.1786e-05 prot_P05177 [extracellular] + pmet_HMR_0938 [cytosol] => 17-HETE [cytosol] + H2O [cytosol] + NADP+ [cytosol]
   Genes: CYP1A2

217. (No13)
   2.1786e-05 prot_P13584 [extracellular] + pmet_HMR_0938 [cytosol] => 17-HETE [cytosol] + H2O [cytosol] + NADP+ [cytosol]
   Genes: CYP4B1

218. (No14)
   2.1786e-05 prot_Q7Z449 [extracellular] + pmet_HMR_0938 [cytosol] => 17-HETE [cytosol] + H2O [cytosol] + NADP+ [cytosol]
   Genes: CYP2U1

219. (No15)
   2.1786e-05 prot_P08684 [extracellular] + pmet_HMR_0938 [cytosol] => 17-HETE [cytosol] + H2O [cytosol] + NADP+ [cytosol]
   Genes: CYP3A4

220. (No16)
   2.1786e-05 prot_P24462 [extracellular] + pmet_HMR_0938 [cytosol] => 17-HETE [cytosol] + H2O [cytosol] + NADP+ [cytosol]
   Genes: CYP3A7

221. (No17)
   1.177e-05 prot_P33261 [extracellular] + pmet_HMR_0938 [cytosol] => 17-HETE [cytosol] + H2O [cytosol] + NADP+ [cytosol]
   Genes: CYP2C19

222. (No18)
   2.1786e-05 prot_Q96SQ9 [extracellular] + pmet_HMR_0938 [cytosol] => 17-HETE [cytosol] + H2O [cytosol] + NADP+ [cytosol]
   Genes: CYP2S1

223. (No19)
   0.0006065 prot_Q9HBI6 [extracellular] + pmet_HMR_0938 [cytosol] => 17-HETE [cytosol] + H2O [cytosol] + NADP+ [cytosol]
   Genes: CYP4F11

224. (No20)
   2.1786e-05 prot_Q86W10 [extracellular] + pmet_HMR_0938 [cytosol] => 17-HETE [cytosol] + H2O [cytosol] + NADP+ [cytosol]
   Genes: CYP4Z1

225. (No21)
   2.1786e-05 prot_Q9HCS2 [extracellular] + pmet_HMR_0938 [cytosol] => 17-HETE [cytosol] + H2O [cytosol] + NADP+ [cytosol]
   Genes: CYP4F12

226. (No22)
   2.1786e-05 prot_Q8N118 [extracellular] + pmet_HMR_0938 [cytosol] => 17-HETE [cytosol] + H2O [cytosol] + NADP+ [cytosol]
   Genes: CYP4X1

227. (No23)
   2.1786e-05 prot_P98187 [extracellular] + pmet_HMR_0938 [cytosol] => 17-HETE [cytosol] + H2O [cytosol] + NADP+ [cytosol]
   Genes: CYP4F8

228. (No24)
   1.177e-05 prot_P20813 [extracellular] + pmet_HMR_0938 [cytosol] => 17-HETE [cytosol] + H2O [cytosol] + NADP+ [cytosol]
   Genes: CYP2B6

229. (No25)
   2.1786e-05 prot_P24903 [extracellular] + pmet_HMR_0938 [cytosol] => 17-HETE [cytosol] + H2O [cytosol] + NADP+ [cytosol]
   Genes: CYP2F1

230. (No26)
   2.1786e-05 prot_Q16696 [extracellular] + pmet_HMR_0938 [cytosol] => 17-HETE [cytosol] + H2O [cytosol] + NADP+ [cytosol]
   Genes: CYP2A13

231. (No27)
   2.1786e-05 prot_P20853 [extracellular] + pmet_HMR_0938 [cytosol] => 17-HETE [cytosol] + H2O [cytosol] + NADP+ [cytosol]
   Genes: CYP2A7

232. (No28)
   1.177e-05 prot_P11509 [extracellular] + pmet_HMR_0938 [cytosol] => 17-HETE [cytosol] + H2O [cytosol] + NADP+ [cytosol]
   Genes: CYP2A6

233. (arm)
   arachidonate + H+ + NADPH + O2 => pmet_HMR_0939  (cytosol)
   Genes: CYP3A43 or CYP2D6 or CYP3A5 or CYP2C18 or CYP2E1 or CYP2J2 or CYP19A1 or CYP1B1 or CYP2C9 or CYP2C8 or CYP1A1 or CYP1A2 or CYP4B1 or CYP2U1 or CYP3A4 or CYP3A7 or CYP2C19 or CYP2S1 or CYP4F11 or CYP4Z1 or CYP4F12 or CYP4X1 or CYP4F8 or CYP2B6 or CYP2F1 or CYP2A13 or CYP2A7 or CYP2A6 or ENSG00000272532 or ENSG00000275211 or ENSG00000280905 or CYP3A7-CYP3A51P or ENSG00000282966 or ENSG00000283284

234. (No1)
   2.1786e-05 prot_Q9HB55 [extracellular] + pmet_HMR_0939 [cytosol] => 18-HETE [cytosol] + H2O [cytosol] + NADP+ [cytosol]
   Genes: CYP3A43

235. (No2)
   2.1786e-05 prot_P10635 [extracellular] + pmet_HMR_0939 [cytosol] => 18-HETE [cytosol] + H2O [cytosol] + NADP+ [cytosol]
   Genes: CYP2D6

236. (No3)
   2.1786e-05 prot_P20815 [extracellular] + pmet_HMR_0939 [cytosol] => 18-HETE [cytosol] + H2O [cytosol] + NADP+ [cytosol]
   Genes: CYP3A5

237. (No4)
   2.1786e-05 prot_P33260 [extracellular] + pmet_HMR_0939 [cytosol] => 18-HETE [cytosol] + H2O [cytosol] + NADP+ [cytosol]
   Genes: CYP2C18

238. (No5)
   1.177e-05 prot_P05181 [extracellular] + pmet_HMR_0939 [cytosol] => 18-HETE [cytosol] + H2O [cytosol] + NADP+ [cytosol]
   Genes: CYP2E1

239. (No6)
   2.1786e-05 prot_P51589 [extracellular] + pmet_HMR_0939 [cytosol] => 18-HETE [cytosol] + H2O [cytosol] + NADP+ [cytosol]
   Genes: CYP2J2

240. (No7)
   5.3163e-06 prot_P11511 [extracellular] + pmet_HMR_0939 [cytosol] => 18-HETE [cytosol] + H2O [cytosol] + NADP+ [cytosol]
   Genes: CYP19A1

241. (No8)
   2.1786e-05 prot_Q16678 [extracellular] + pmet_HMR_0939 [cytosol] => 18-HETE [cytosol] + H2O [cytosol] + NADP+ [cytosol]
   Genes: CYP1B1

242. (No9)
   1.177e-05 prot_P11712 [extracellular] + pmet_HMR_0939 [cytosol] => 18-HETE [cytosol] + H2O [cytosol] + NADP+ [cytosol]
   Genes: CYP2C9

243. (No10)
   2.1786e-05 prot_P10632 [extracellular] + pmet_HMR_0939 [cytosol] => 18-HETE [cytosol] + H2O [cytosol] + NADP+ [cytosol]
   Genes: CYP2C8

244. (No11)
   2.1786e-05 prot_P04798 [extracellular] + pmet_HMR_0939 [cytosol] => 18-HETE [cytosol] + H2O [cytosol] + NADP+ [cytosol]
   Genes: CYP1A1

245. (No12)
   2.1786e-05 prot_P05177 [extracellular] + pmet_HMR_0939 [cytosol] => 18-HETE [cytosol] + H2O [cytosol] + NADP+ [cytosol]
   Genes: CYP1A2

246. (No13)
   2.1786e-05 prot_P13584 [extracellular] + pmet_HMR_0939 [cytosol] => 18-HETE [cytosol] + H2O [cytosol] + NADP+ [cytosol]
   Genes: CYP4B1

247. (No14)
   2.1786e-05 prot_Q7Z449 [extracellular] + pmet_HMR_0939 [cytosol] => 18-HETE [cytosol] + H2O [cytosol] + NADP+ [cytosol]
   Genes: CYP2U1

248. (No15)
   2.1786e-05 prot_P08684 [extracellular] + pmet_HMR_0939 [cytosol] => 18-HETE [cytosol] + H2O [cytosol] + NADP+ [cytosol]
   Genes: CYP3A4

249. (No16)
   2.1786e-05 prot_P24462 [extracellular] + pmet_HMR_0939 [cytosol] => 18-HETE [cytosol] + H2O [cytosol] + NADP+ [cytosol]
   Genes: CYP3A7

250. (No17)
   1.177e-05 prot_P33261 [extracellular] + pmet_HMR_0939 [cytosol] => 18-HETE [cytosol] + H2O [cytosol] + NADP+ [cytosol]
   Genes: CYP2C19

251. (No18)
   2.1786e-05 prot_Q96SQ9 [extracellular] + pmet_HMR_0939 [cytosol] => 18-HETE [cytosol] + H2O [cytosol] + NADP+ [cytosol]
   Genes: CYP2S1

252. (No19)
   0.0006065 prot_Q9HBI6 [extracellular] + pmet_HMR_0939 [cytosol] => 18-HETE [cytosol] + H2O [cytosol] + NADP+ [cytosol]
   Genes: CYP4F11

253. (No20)
   2.1786e-05 prot_Q86W10 [extracellular] + pmet_HMR_0939 [cytosol] => 18-HETE [cytosol] + H2O [cytosol] + NADP+ [cytosol]
   Genes: CYP4Z1

254. (No21)
   2.1786e-05 prot_Q9HCS2 [extracellular] + pmet_HMR_0939 [cytosol] => 18-HETE [cytosol] + H2O [cytosol] + NADP+ [cytosol]
   Genes: CYP4F12

255. (No22)
   2.1786e-05 prot_Q8N118 [extracellular] + pmet_HMR_0939 [cytosol] => 18-HETE [cytosol] + H2O [cytosol] + NADP+ [cytosol]
   Genes: CYP4X1

256. (No23)
   2.1786e-05 prot_P98187 [extracellular] + pmet_HMR_0939 [cytosol] => 18-HETE [cytosol] + H2O [cytosol] + NADP+ [cytosol]
   Genes: CYP4F8

257. (No24)
   1.177e-05 prot_P20813 [extracellular] + pmet_HMR_0939 [cytosol] => 18-HETE [cytosol] + H2O [cytosol] + NADP+ [cytosol]
   Genes: CYP2B6

258. (No25)
   2.1786e-05 prot_P24903 [extracellular] + pmet_HMR_0939 [cytosol] => 18-HETE [cytosol] + H2O [cytosol] + NADP+ [cytosol]
   Genes: CYP2F1

259. (No26)
   2.1786e-05 prot_Q16696 [extracellular] + pmet_HMR_0939 [cytosol] => 18-HETE [cytosol] + H2O [cytosol] + NADP+ [cytosol]
   Genes: CYP2A13

260. (No27)
   2.1786e-05 prot_P20853 [extracellular] + pmet_HMR_0939 [cytosol] => 18-HETE [cytosol] + H2O [cytosol] + NADP+ [cytosol]
   Genes: CYP2A7

261. (No28)
   1.177e-05 prot_P11509 [extracellular] + pmet_HMR_0939 [cytosol] => 18-HETE [cytosol] + H2O [cytosol] + NADP+ [cytosol]
   Genes: CYP2A6

262. (arm)
   arachidonate + H+ + NADPH + O2 => pmet_HMR_0940  (cytosol)
   Genes: CYP3A43 or CYP2D6 or CYP3A5 or CYP2C18 or CYP2E1 or CYP2J2 or CYP19A1 or CYP1B1 or CYP2C9 or CYP2C8 or CYP1A1 or CYP1A2 or CYP4B1 or CYP2U1 or CYP3A4 or CYP3A7 or CYP2C19 or CYP2S1 or CYP4F11 or CYP4Z1 or CYP4F12 or CYP4X1 or CYP4F8 or CYP2B6 or CYP2F1 or CYP2A13 or CYP2A7 or CYP2A6 or ENSG00000272532 or ENSG00000275211 or ENSG00000280905 or ENSG00000282966 or ENSG00000283284

263. (No1)
   2.1786e-05 prot_Q9HB55 [extracellular] + pmet_HMR_0940 [cytosol] => 19(S)-HETE [cytosol] + H2O [cytosol] + NADP+ [cytosol]
   Genes: CYP3A43

264. (No2)
   2.1786e-05 prot_P10635 [extracellular] + pmet_HMR_0940 [cytosol] => 19(S)-HETE [cytosol] + H2O [cytosol] + NADP+ [cytosol]
   Genes: CYP2D6

265. (No3)
   2.1786e-05 prot_P20815 [extracellular] + pmet_HMR_0940 [cytosol] => 19(S)-HETE [cytosol] + H2O [cytosol] + NADP+ [cytosol]
   Genes: CYP3A5

266. (No4)
   2.1786e-05 prot_P33260 [extracellular] + pmet_HMR_0940 [cytosol] => 19(S)-HETE [cytosol] + H2O [cytosol] + NADP+ [cytosol]
   Genes: CYP2C18

267. (No5)
   1.177e-05 prot_P05181 [extracellular] + pmet_HMR_0940 [cytosol] => 19(S)-HETE [cytosol] + H2O [cytosol] + NADP+ [cytosol]
   Genes: CYP2E1

268. (No6)
   2.1786e-05 prot_P51589 [extracellular] + pmet_HMR_0940 [cytosol] => 19(S)-HETE [cytosol] + H2O [cytosol] + NADP+ [cytosol]
   Genes: CYP2J2

269. (No7)
   5.3163e-06 prot_P11511 [extracellular] + pmet_HMR_0940 [cytosol] => 19(S)-HETE [cytosol] + H2O [cytosol] + NADP+ [cytosol]
   Genes: CYP19A1

270. (No8)
   2.1786e-05 prot_Q16678 [extracellular] + pmet_HMR_0940 [cytosol] => 19(S)-HETE [cytosol] + H2O [cytosol] + NADP+ [cytosol]
   Genes: CYP1B1

271. (No9)
   1.177e-05 prot_P11712 [extracellular] + pmet_HMR_0940 [cytosol] => 19(S)-HETE [cytosol] + H2O [cytosol] + NADP+ [cytosol]
   Genes: CYP2C9

272. (No10)
   2.1786e-05 prot_P10632 [extracellular] + pmet_HMR_0940 [cytosol] => 19(S)-HETE [cytosol] + H2O [cytosol] + NADP+ [cytosol]
   Genes: CYP2C8

273. (No11)
   2.1786e-05 prot_P04798 [extracellular] + pmet_HMR_0940 [cytosol] => 19(S)-HETE [cytosol] + H2O [cytosol] + NADP+ [cytosol]
   Genes: CYP1A1

274. (No12)
   2.1786e-05 prot_P05177 [extracellular] + pmet_HMR_0940 [cytosol] => 19(S)-HETE [cytosol] + H2O [cytosol] + NADP+ [cytosol]
   Genes: CYP1A2

275. (No13)
   2.1786e-05 prot_P13584 [extracellular] + pmet_HMR_0940 [cytosol] => 19(S)-HETE [cytosol] + H2O [cytosol] + NADP+ [cytosol]
   Genes: CYP4B1

276. (No14)
   2.1786e-05 prot_Q7Z449 [extracellular] + pmet_HMR_0940 [cytosol] => 19(S)-HETE [cytosol] + H2O [cytosol] + NADP+ [cytosol]
   Genes: CYP2U1

277. (No15)
   2.1786e-05 prot_P08684 [extracellular] + pmet_HMR_0940 [cytosol] => 19(S)-HETE [cytosol] + H2O [cytosol] + NADP+ [cytosol]
   Genes: CYP3A4

278. (No16)
   2.1786e-05 prot_P24462 [extracellular] + pmet_HMR_0940 [cytosol] => 19(S)-HETE [cytosol] + H2O [cytosol] + NADP+ [cytosol]
   Genes: CYP3A7

279. (No17)
   1.177e-05 prot_P33261 [extracellular] + pmet_HMR_0940 [cytosol] => 19(S)-HETE [cytosol] + H2O [cytosol] + NADP+ [cytosol]
   Genes: CYP2C19

280. (No18)
   2.1786e-05 prot_Q96SQ9 [extracellular] + pmet_HMR_0940 [cytosol] => 19(S)-HETE [cytosol] + H2O [cytosol] + NADP+ [cytosol]
   Genes: CYP2S1

281. (No19)
   0.0006065 prot_Q9HBI6 [extracellular] + pmet_HMR_0940 [cytosol] => 19(S)-HETE [cytosol] + H2O [cytosol] + NADP+ [cytosol]
   Genes: CYP4F11

282. (No20)
   2.1786e-05 prot_Q86W10 [extracellular] + pmet_HMR_0940 [cytosol] => 19(S)-HETE [cytosol] + H2O [cytosol] + NADP+ [cytosol]
   Genes: CYP4Z1

283. (No21)
   2.1786e-05 prot_Q9HCS2 [extracellular] + pmet_HMR_0940 [cytosol] => 19(S)-HETE [cytosol] + H2O [cytosol] + NADP+ [cytosol]
   Genes: CYP4F12

284. (No22)
   2.1786e-05 prot_Q8N118 [extracellular] + pmet_HMR_0940 [cytosol] => 19(S)-HETE [cytosol] + H2O [cytosol] + NADP+ [cytosol]
   Genes: CYP4X1

285. (No23)
   2.1786e-05 prot_P98187 [extracellular] + pmet_HMR_0940 [cytosol] => 19(S)-HETE [cytosol] + H2O [cytosol] + NADP+ [cytosol]
   Genes: CYP4F8

286. (No24)
   1.177e-05 prot_P20813 [extracellular] + pmet_HMR_0940 [cytosol] => 19(S)-HETE [cytosol] + H2O [cytosol] + NADP+ [cytosol]
   Genes: CYP2B6

287. (No25)
   2.1786e-05 prot_P24903 [extracellular] + pmet_HMR_0940 [cytosol] => 19(S)-HETE [cytosol] + H2O [cytosol] + NADP+ [cytosol]
   Genes: CYP2F1

288. (No26)
   2.1786e-05 prot_Q16696 [extracellular] + pmet_HMR_0940 [cytosol] => 19(S)-HETE [cytosol] + H2O [cytosol] + NADP+ [cytosol]
   Genes: CYP2A13

289. (No27)
   2.1786e-05 prot_P20853 [extracellular] + pmet_HMR_0940 [cytosol] => 19(S)-HETE [cytosol] + H2O [cytosol] + NADP+ [cytosol]
   Genes: CYP2A7

290. (No28)
   1.177e-05 prot_P11509 [extracellular] + pmet_HMR_0940 [cytosol] => 19(S)-HETE [cytosol] + H2O [cytosol] + NADP+ [cytosol]
   Genes: CYP2A6

291. (arm)
   arachidonate + H+ + NADPH + O2 => pmet_HMR_0942  (cytosol)
   Genes: CYP3A43 or CYP2D6 or CYP3A5 or CYP2C18 or CYP2E1 or CYP2J2 or CYP19A1 or CYP1B1 or CYP2C9 or CYP2C8 or CYP1A1 or CYP1A2 or CYP4B1 or CYP2U1 or CYP3A4 or CYP3A7 or CYP2C19 or CYP2S1 or CYP4F11 or CYP4Z1 or CYP4F12 or CYP4X1 or CYP4F8 or CYP2B6 or CYP2F1 or CYP2A13 or CYP2A7 or CYP2A6 or ENSG00000272532 or ENSG00000275211 or ENSG00000280905 or ENSG00000282966 or ENSG00000283284

292. (No1)
   2.1786e-05 prot_Q9HB55 [extracellular] + pmet_HMR_0942 [cytosol] => 5,6-EET [cytosol] + H2O [cytosol] + NADP+ [cytosol]
   Genes: CYP3A43

293. (arm)
   5,6-EET + H2O => pmet_HMR_0945  (cytosol)
   Genes: EPHX2 or EPHX1

294. (No1)
   5.5556e-05 prot_P34913 [extracellular] + pmet_HMR_0945 [cytosol] => 5,6-DHET [cytosol]
   Genes: EPHX2

295. (No2)
   0.00020745 prot_P07099 [extracellular] + pmet_HMR_0945 [cytosol] => 5,6-DHET [cytosol]
   Genes: EPHX1

296. (No2)
   2.1786e-05 prot_P10635 [extracellular] + pmet_HMR_0942 [cytosol] => 5,6-EET [cytosol] + H2O [cytosol] + NADP+ [cytosol]
   Genes: CYP2D6

297. (No3)
   2.1786e-05 prot_P20815 [extracellular] + pmet_HMR_0942 [cytosol] => 5,6-EET [cytosol] + H2O [cytosol] + NADP+ [cytosol]
   Genes: CYP3A5

298. (No4)
   2.1786e-05 prot_P33260 [extracellular] + pmet_HMR_0942 [cytosol] => 5,6-EET [cytosol] + H2O [cytosol] + NADP+ [cytosol]
   Genes: CYP2C18

299. (No5)
   1.177e-05 prot_P05181 [extracellular] + pmet_HMR_0942 [cytosol] => 5,6-EET [cytosol] + H2O [cytosol] + NADP+ [cytosol]
   Genes: CYP2E1

300. (No6)
   2.1786e-05 prot_P51589 [extracellular] + pmet_HMR_0942 [cytosol] => 5,6-EET [cytosol] + H2O [cytosol] + NADP+ [cytosol]
   Genes: CYP2J2

301. (No7)
   5.3163e-06 prot_P11511 [extracellular] + pmet_HMR_0942 [cytosol] => 5,6-EET [cytosol] + H2O [cytosol] + NADP+ [cytosol]
   Genes: CYP19A1

302. (No8)
   2.1786e-05 prot_Q16678 [extracellular] + pmet_HMR_0942 [cytosol] => 5,6-EET [cytosol] + H2O [cytosol] + NADP+ [cytosol]
   Genes: CYP1B1

303. (No9)
   1.177e-05 prot_P11712 [extracellular] + pmet_HMR_0942 [cytosol] => 5,6-EET [cytosol] + H2O [cytosol] + NADP+ [cytosol]
   Genes: CYP2C9

304. (No10)
   2.1786e-05 prot_P10632 [extracellular] + pmet_HMR_0942 [cytosol] => 5,6-EET [cytosol] + H2O [cytosol] + NADP+ [cytosol]
   Genes: CYP2C8

305. (No11)
   2.1786e-05 prot_P04798 [extracellular] + pmet_HMR_0942 [cytosol] => 5,6-EET [cytosol] + H2O [cytosol] + NADP+ [cytosol]
   Genes: CYP1A1

306. (No12)
   2.1786e-05 prot_P05177 [extracellular] + pmet_HMR_0942 [cytosol] => 5,6-EET [cytosol] + H2O [cytosol] + NADP+ [cytosol]
   Genes: CYP1A2

307. (No13)
   2.1786e-05 prot_P13584 [extracellular] + pmet_HMR_0942 [cytosol] => 5,6-EET [cytosol] + H2O [cytosol] + NADP+ [cytosol]
   Genes: CYP4B1

308. (No14)
   2.1786e-05 prot_Q7Z449 [extracellular] + pmet_HMR_0942 [cytosol] => 5,6-EET [cytosol] + H2O [cytosol] + NADP+ [cytosol]
   Genes: CYP2U1

309. (No15)
   2.1786e-05 prot_P08684 [extracellular] + pmet_HMR_0942 [cytosol] => 5,6-EET [cytosol] + H2O [cytosol] + NADP+ [cytosol]
   Genes: CYP3A4

310. (No16)
   2.1786e-05 prot_P24462 [extracellular] + pmet_HMR_0942 [cytosol] => 5,6-EET [cytosol] + H2O [cytosol] + NADP+ [cytosol]
   Genes: CYP3A7

311. (No17)
   1.177e-05 prot_P33261 [extracellular] + pmet_HMR_0942 [cytosol] => 5,6-EET [cytosol] + H2O [cytosol] + NADP+ [cytosol]
   Genes: CYP2C19

312. (No18)
   2.1786e-05 prot_Q96SQ9 [extracellular] + pmet_HMR_0942 [cytosol] => 5,6-EET [cytosol] + H2O [cytosol] + NADP+ [cytosol]
   Genes: CYP2S1

313. (No19)
   0.0006065 prot_Q9HBI6 [extracellular] + pmet_HMR_0942 [cytosol] => 5,6-EET [cytosol] + H2O [cytosol] + NADP+ [cytosol]
   Genes: CYP4F11

314. (No20)
   2.1786e-05 prot_Q86W10 [extracellular] + pmet_HMR_0942 [cytosol] => 5,6-EET [cytosol] + H2O [cytosol] + NADP+ [cytosol]
   Genes: CYP4Z1

315. (No21)
   2.1786e-05 prot_Q9HCS2 [extracellular] + pmet_HMR_0942 [cytosol] => 5,6-EET [cytosol] + H2O [cytosol] + NADP+ [cytosol]
   Genes: CYP4F12

316. (No22)
   2.1786e-05 prot_Q8N118 [extracellular] + pmet_HMR_0942 [cytosol] => 5,6-EET [cytosol] + H2O [cytosol] + NADP+ [cytosol]
   Genes: CYP4X1

317. (No23)
   2.1786e-05 prot_P98187 [extracellular] + pmet_HMR_0942 [cytosol] => 5,6-EET [cytosol] + H2O [cytosol] + NADP+ [cytosol]
   Genes: CYP4F8

318. (No24)
   1.177e-05 prot_P20813 [extracellular] + pmet_HMR_0942 [cytosol] => 5,6-EET [cytosol] + H2O [cytosol] + NADP+ [cytosol]
   Genes: CYP2B6

319. (No25)
   2.1786e-05 prot_P24903 [extracellular] + pmet_HMR_0942 [cytosol] => 5,6-EET [cytosol] + H2O [cytosol] + NADP+ [cytosol]
   Genes: CYP2F1

320. (No26)
   2.1786e-05 prot_Q16696 [extracellular] + pmet_HMR_0942 [cytosol] => 5,6-EET [cytosol] + H2O [cytosol] + NADP+ [cytosol]
   Genes: CYP2A13

321. (No27)
   2.1786e-05 prot_P20853 [extracellular] + pmet_HMR_0942 [cytosol] => 5,6-EET [cytosol] + H2O [cytosol] + NADP+ [cytosol]
   Genes: CYP2A7

322. (No28)
   1.177e-05 prot_P11509 [extracellular] + pmet_HMR_0942 [cytosol] => 5,6-EET [cytosol] + H2O [cytosol] + NADP+ [cytosol]
   Genes: CYP2A6

323. (arm)
   arachidonate + FADH2 + O2 => pmet_HMR_0943  (cytosol)
   Genes: CYP3A43 or CYP2D6 or CYP3A5 or CYP2C18 or CYP2E1 or CYP2J2 or CYP19A1 or CYP1B1 or CYP2C9 or CYP2C8 or CYP1A1 or CYP1A2 or CYP4B1 or CYP2U1 or CYP3A4 or CYP3A7 or CYP2C19 or CYP2S1 or CYP4F11 or CYP4Z1 or CYP4F12 or CYP4X1 or CYP4F8 or CYP2B6 or CYP2F1 or CYP2A13 or CYP2A7 or CYP2A6 or ENSG00000272532 or ENSG00000275211 or ENSG00000280905 or CYP3A7-CYP3A51P or ENSG00000282966 or ENSG00000283284

324. (No1)
   2.2694e-06 prot_Q9HB55 [extracellular] + pmet_HMR_0943 [cytosol] => 5,6-EET [cytosol] + FAD [cytosol] + H2O [cytosol]
   Genes: CYP3A43

325. (No2)
   2.2694e-06 prot_P10635 [extracellular] + pmet_HMR_0943 [cytosol] => 5,6-EET [cytosol] + FAD [cytosol] + H2O [cytosol]
   Genes: CYP2D6

326. (No3)
   2.2694e-06 prot_P20815 [extracellular] + pmet_HMR_0943 [cytosol] => 5,6-EET [cytosol] + FAD [cytosol] + H2O [cytosol]
   Genes: CYP3A5

327. (No4)
   2.2694e-06 prot_P33260 [extracellular] + pmet_HMR_0943 [cytosol] => 5,6-EET [cytosol] + FAD [cytosol] + H2O [cytosol]
   Genes: CYP2C18

328. (No5)
   1.7147e-05 prot_P05181 [extracellular] + pmet_HMR_0943 [cytosol] => 5,6-EET [cytosol] + FAD [cytosol] + H2O [cytosol]
   Genes: CYP2E1

329. (No6)
   2.2694e-06 prot_P51589 [extracellular] + pmet_HMR_0943 [cytosol] => 5,6-EET [cytosol] + FAD [cytosol] + H2O [cytosol]
   Genes: CYP2J2

330. (No7)
   5.3163e-06 prot_P11511 [extracellular] + pmet_HMR_0943 [cytosol] => 5,6-EET [cytosol] + FAD [cytosol] + H2O [cytosol]
   Genes: CYP19A1

331. (No8)
   2.2694e-06 prot_Q16678 [extracellular] + pmet_HMR_0943 [cytosol] => 5,6-EET [cytosol] + FAD [cytosol] + H2O [cytosol]
   Genes: CYP1B1

332. (No9)
   1.7147e-05 prot_P11712 [extracellular] + pmet_HMR_0943 [cytosol] => 5,6-EET [cytosol] + FAD [cytosol] + H2O [cytosol]
   Genes: CYP2C9

333. (No10)
   2.2694e-06 prot_P10632 [extracellular] + pmet_HMR_0943 [cytosol] => 5,6-EET [cytosol] + FAD [cytosol] + H2O [cytosol]
   Genes: CYP2C8

334. (No11)
   2.2694e-06 prot_P04798 [extracellular] + pmet_HMR_0943 [cytosol] => 5,6-EET [cytosol] + FAD [cytosol] + H2O [cytosol]
   Genes: CYP1A1

335. (No12)
   2.2694e-06 prot_P05177 [extracellular] + pmet_HMR_0943 [cytosol] => 5,6-EET [cytosol] + FAD [cytosol] + H2O [cytosol]
   Genes: CYP1A2

336. (No13)
   2.2694e-06 prot_P13584 [extracellular] + pmet_HMR_0943 [cytosol] => 5,6-EET [cytosol] + FAD [cytosol] + H2O [cytosol]
   Genes: CYP4B1

337. (No14)
   2.2694e-06 prot_Q7Z449 [extracellular] + pmet_HMR_0943 [cytosol] => 5,6-EET [cytosol] + FAD [cytosol] + H2O [cytosol]
   Genes: CYP2U1

338. (No15)
   0.0022222 prot_P08684 [extracellular] + pmet_HMR_0943 [cytosol] => 5,6-EET [cytosol] + FAD [cytosol] + H2O [cytosol]
   Genes: CYP3A4

339. (No16)
   2.2694e-06 prot_P24462 [extracellular] + pmet_HMR_0943 [cytosol] => 5,6-EET [cytosol] + FAD [cytosol] + H2O [cytosol]
   Genes: CYP3A7

340. (No17)
   1.7147e-05 prot_P33261 [extracellular] + pmet_HMR_0943 [cytosol] => 5,6-EET [cytosol] + FAD [cytosol] + H2O [cytosol]
   Genes: CYP2C19

341. (No18)
   2.2694e-06 prot_Q96SQ9 [extracellular] + pmet_HMR_0943 [cytosol] => 5,6-EET [cytosol] + FAD [cytosol] + H2O [cytosol]
   Genes: CYP2S1

342. (No19)
   0.0006065 prot_Q9HBI6 [extracellular] + pmet_HMR_0943 [cytosol] => 5,6-EET [cytosol] + FAD [cytosol] + H2O [cytosol]
   Genes: CYP4F11

343. (No20)
   2.2694e-06 prot_Q86W10 [extracellular] + pmet_HMR_0943 [cytosol] => 5,6-EET [cytosol] + FAD [cytosol] + H2O [cytosol]
   Genes: CYP4Z1

344. (No21)
   2.2694e-06 prot_Q9HCS2 [extracellular] + pmet_HMR_0943 [cytosol] => 5,6-EET [cytosol] + FAD [cytosol] + H2O [cytosol]
   Genes: CYP4F12

345. (No22)
   2.2694e-06 prot_Q8N118 [extracellular] + pmet_HMR_0943 [cytosol] => 5,6-EET [cytosol] + FAD [cytosol] + H2O [cytosol]
   Genes: CYP4X1

346. (No23)
   2.2694e-06 prot_P98187 [extracellular] + pmet_HMR_0943 [cytosol] => 5,6-EET [cytosol] + FAD [cytosol] + H2O [cytosol]
   Genes: CYP4F8

347. (No24)
   1.7147e-05 prot_P20813 [extracellular] + pmet_HMR_0943 [cytosol] => 5,6-EET [cytosol] + FAD [cytosol] + H2O [cytosol]
   Genes: CYP2B6

348. (No25)
   2.2694e-06 prot_P24903 [extracellular] + pmet_HMR_0943 [cytosol] => 5,6-EET [cytosol] + FAD [cytosol] + H2O [cytosol]
   Genes: CYP2F1

349. (No26)
   2.2694e-06 prot_Q16696 [extracellular] + pmet_HMR_0943 [cytosol] => 5,6-EET [cytosol] + FAD [cytosol] + H2O [cytosol]
   Genes: CYP2A13

350. (No27)
   2.2694e-06 prot_P20853 [extracellular] + pmet_HMR_0943 [cytosol] => 5,6-EET [cytosol] + FAD [cytosol] + H2O [cytosol]
   Genes: CYP2A7

351. (No28)
   1.7147e-05 prot_P11509 [extracellular] + pmet_HMR_0943 [cytosol] => 5,6-EET [cytosol] + FAD [cytosol] + H2O [cytosol]
   Genes: CYP2A6

352. (arm)
   arachidonate + FADH2 + O2 => pmet_HMR_0944  (endoplasmic reticulum)
   Genes: CYP3A43 or CYP2D6 or CYP3A5 or CYP2C18 or CYP2E1 or CYP2J2 or CYP19A1 or CYP1B1 or CYP2C9 or CYP2C8 or CYP1A1 or CYP1A2 or CYP4B1 or CYP2U1 or CYP3A4 or CYP3A7 or CYP2C19 or CYP2S1 or CYP4F11 or CYP4Z1 or CYP4F12 or CYP4X1 or CYP4F8 or CYP2B6 or CYP2F1 or CYP2A13 or CYP2A7 or CYP2A6 or ENSG00000272532 or ENSG00000275211 or ENSG00000280905 or CYP3A7-CYP3A51P or ENSG00000282966 or ENSG00000283284

353. (No1)
   2.2694e-06 prot_Q9HB55 [extracellular] + pmet_HMR_0944 [endoplasmic reticulum] => 5,6-EET [endoplasmic reticulum] + FAD [endoplasmic reticulum] + H2O [endoplasmic reticulum]
   Genes: CYP3A43

354. (No2)
   2.2694e-06 prot_P10635 [extracellular] + pmet_HMR_0944 [endoplasmic reticulum] => 5,6-EET [endoplasmic reticulum] + FAD [endoplasmic reticulum] + H2O [endoplasmic reticulum]
   Genes: CYP2D6

355. (No3)
   2.2694e-06 prot_P20815 [extracellular] + pmet_HMR_0944 [endoplasmic reticulum] => 5,6-EET [endoplasmic reticulum] + FAD [endoplasmic reticulum] + H2O [endoplasmic reticulum]
   Genes: CYP3A5

356. (No4)
   2.2694e-06 prot_P33260 [extracellular] + pmet_HMR_0944 [endoplasmic reticulum] => 5,6-EET [endoplasmic reticulum] + FAD [endoplasmic reticulum] + H2O [endoplasmic reticulum]
   Genes: CYP2C18

357. (No5)
   1.7147e-05 prot_P05181 [extracellular] + pmet_HMR_0944 [endoplasmic reticulum] => 5,6-EET [endoplasmic reticulum] + FAD [endoplasmic reticulum] + H2O [endoplasmic reticulum]
   Genes: CYP2E1

358. (No6)
   2.2694e-06 prot_P51589 [extracellular] + pmet_HMR_0944 [endoplasmic reticulum] => 5,6-EET [endoplasmic reticulum] + FAD [endoplasmic reticulum] + H2O [endoplasmic reticulum]
   Genes: CYP2J2

359. (No7)
   5.3163e-06 prot_P11511 [extracellular] + pmet_HMR_0944 [endoplasmic reticulum] => 5,6-EET [endoplasmic reticulum] + FAD [endoplasmic reticulum] + H2O [endoplasmic reticulum]
   Genes: CYP19A1

360. (No8)
   2.2694e-06 prot_Q16678 [extracellular] + pmet_HMR_0944 [endoplasmic reticulum] => 5,6-EET [endoplasmic reticulum] + FAD [endoplasmic reticulum] + H2O [endoplasmic reticulum]
   Genes: CYP1B1

361. (No9)
   1.7147e-05 prot_P11712 [extracellular] + pmet_HMR_0944 [endoplasmic reticulum] => 5,6-EET [endoplasmic reticulum] + FAD [endoplasmic reticulum] + H2O [endoplasmic reticulum]
   Genes: CYP2C9

362. (No10)
   2.2694e-06 prot_P10632 [extracellular] + pmet_HMR_0944 [endoplasmic reticulum] => 5,6-EET [endoplasmic reticulum] + FAD [endoplasmic reticulum] + H2O [endoplasmic reticulum]
   Genes: CYP2C8

363. (No11)
   2.2694e-06 prot_P04798 [extracellular] + pmet_HMR_0944 [endoplasmic reticulum] => 5,6-EET [endoplasmic reticulum] + FAD [endoplasmic reticulum] + H2O [endoplasmic reticulum]
   Genes: CYP1A1

364. (No12)
   2.2694e-06 prot_P05177 [extracellular] + pmet_HMR_0944 [endoplasmic reticulum] => 5,6-EET [endoplasmic reticulum] + FAD [endoplasmic reticulum] + H2O [endoplasmic reticulum]
   Genes: CYP1A2

365. (No13)
   2.2694e-06 prot_P13584 [extracellular] + pmet_HMR_0944 [endoplasmic reticulum] => 5,6-EET [endoplasmic reticulum] + FAD [endoplasmic reticulum] + H2O [endoplasmic reticulum]
   Genes: CYP4B1

366. (No14)
   2.2694e-06 prot_Q7Z449 [extracellular] + pmet_HMR_0944 [endoplasmic reticulum] => 5,6-EET [endoplasmic reticulum] + FAD [endoplasmic reticulum] + H2O [endoplasmic reticulum]
   Genes: CYP2U1

367. (No15)
   0.0022222 prot_P08684 [extracellular] + pmet_HMR_0944 [endoplasmic reticulum] => 5,6-EET [endoplasmic reticulum] + FAD [endoplasmic reticulum] + H2O [endoplasmic reticulum]
   Genes: CYP3A4

368. (No16)
   2.2694e-06 prot_P24462 [extracellular] + pmet_HMR_0944 [endoplasmic reticulum] => 5,6-EET [endoplasmic reticulum] + FAD [endoplasmic reticulum] + H2O [endoplasmic reticulum]
   Genes: CYP3A7

369. (No17)
   1.7147e-05 prot_P33261 [extracellular] + pmet_HMR_0944 [endoplasmic reticulum] => 5,6-EET [endoplasmic reticulum] + FAD [endoplasmic reticulum] + H2O [endoplasmic reticulum]
   Genes: CYP2C19

370. (No18)
   2.2694e-06 prot_Q96SQ9 [extracellular] + pmet_HMR_0944 [endoplasmic reticulum] => 5,6-EET [endoplasmic reticulum] + FAD [endoplasmic reticulum] + H2O [endoplasmic reticulum]
   Genes: CYP2S1

371. (No19)
   0.0006065 prot_Q9HBI6 [extracellular] + pmet_HMR_0944 [endoplasmic reticulum] => 5,6-EET [endoplasmic reticulum] + FAD [endoplasmic reticulum] + H2O [endoplasmic reticulum]
   Genes: CYP4F11

372. (No20)
   2.2694e-06 prot_Q86W10 [extracellular] + pmet_HMR_0944 [endoplasmic reticulum] => 5,6-EET [endoplasmic reticulum] + FAD [endoplasmic reticulum] + H2O [endoplasmic reticulum]
   Genes: CYP4Z1

373. (No21)
   2.2694e-06 prot_Q9HCS2 [extracellular] + pmet_HMR_0944 [endoplasmic reticulum] => 5,6-EET [endoplasmic reticulum] + FAD [endoplasmic reticulum] + H2O [endoplasmic reticulum]
   Genes: CYP4F12

374. (No22)
   2.2694e-06 prot_Q8N118 [extracellular] + pmet_HMR_0944 [endoplasmic reticulum] => 5,6-EET [endoplasmic reticulum] + FAD [endoplasmic reticulum] + H2O [endoplasmic reticulum]
   Genes: CYP4X1

375. (No23)
   2.2694e-06 prot_P98187 [extracellular] + pmet_HMR_0944 [endoplasmic reticulum] => 5,6-EET [endoplasmic reticulum] + FAD [endoplasmic reticulum] + H2O [endoplasmic reticulum]
   Genes: CYP4F8

376. (No24)
   1.7147e-05 prot_P20813 [extracellular] + pmet_HMR_0944 [endoplasmic reticulum] => 5,6-EET [endoplasmic reticulum] + FAD [endoplasmic reticulum] + H2O [endoplasmic reticulum]
   Genes: CYP2B6

377. (No25)
   2.2694e-06 prot_P24903 [extracellular] + pmet_HMR_0944 [endoplasmic reticulum] => 5,6-EET [endoplasmic reticulum] + FAD [endoplasmic reticulum] + H2O [endoplasmic reticulum]
   Genes: CYP2F1

378. (No26)
   2.2694e-06 prot_Q16696 [extracellular] + pmet_HMR_0944 [endoplasmic reticulum] => 5,6-EET [endoplasmic reticulum] + FAD [endoplasmic reticulum] + H2O [endoplasmic reticulum]
   Genes: CYP2A13

379. (No27)
   2.2694e-06 prot_P20853 [extracellular] + pmet_HMR_0944 [endoplasmic reticulum] => 5,6-EET [endoplasmic reticulum] + FAD [endoplasmic reticulum] + H2O [endoplasmic reticulum]
   Genes: CYP2A7

380. (No28)
   1.7147e-05 prot_P11509 [extracellular] + pmet_HMR_0944 [endoplasmic reticulum] => 5,6-EET [endoplasmic reticulum] + FAD [endoplasmic reticulum] + H2O [endoplasmic reticulum]
   Genes: CYP2A6

381. (arm)
   arachidonate + H+ + NADPH + O2 => pmet_HMR_0946  (cytosol)
   Genes: CYP3A43 or CYP2D6 or CYP3A5 or CYP2C18 or CYP2E1 or CYP2J2 or CYP19A1 or CYP1B1 or CYP2C9 or CYP2C8 or CYP1A1 or CYP1A2 or CYP4B1 or CYP2U1 or CYP3A4 or CYP3A7 or CYP2C19 or CYP2S1 or CYP4F11 or CYP4Z1 or CYP4F12 or CYP4X1 or CYP4F8 or CYP2B6 or CYP2F1 or CYP2A13 or CYP2A7 or CYP2A6 or ENSG00000272532 or ENSG00000275211 or ENSG00000280905 or ENSG00000282966 or ENSG00000283284

382. (No1)
   2.1786e-05 prot_Q9HB55 [extracellular] + pmet_HMR_0946 [cytosol] => 8,9-EET [cytosol] + H2O [cytosol] + NADP+ [cytosol]
   Genes: CYP3A43

383. (arm)
   8,9-EET + H2O => pmet_HMR_0949  (cytosol)
   Genes: EPHX2 or EPHX1

384. (No1)
   5.5556e-05 prot_P34913 [extracellular] + pmet_HMR_0949 [cytosol] => 8,9-DHET [cytosol]
   Genes: EPHX2

385. (No2)
   0.00020745 prot_P07099 [extracellular] + pmet_HMR_0949 [cytosol] => 8,9-DHET [cytosol]
   Genes: EPHX1

386. (No2)
   2.1786e-05 prot_P10635 [extracellular] + pmet_HMR_0946 [cytosol] => 8,9-EET [cytosol] + H2O [cytosol] + NADP+ [cytosol]
   Genes: CYP2D6

387. (No3)
   2.1786e-05 prot_P20815 [extracellular] + pmet_HMR_0946 [cytosol] => 8,9-EET [cytosol] + H2O [cytosol] + NADP+ [cytosol]
   Genes: CYP3A5

388. (No4)
   2.1786e-05 prot_P33260 [extracellular] + pmet_HMR_0946 [cytosol] => 8,9-EET [cytosol] + H2O [cytosol] + NADP+ [cytosol]
   Genes: CYP2C18

389. (No5)
   1.177e-05 prot_P05181 [extracellular] + pmet_HMR_0946 [cytosol] => 8,9-EET [cytosol] + H2O [cytosol] + NADP+ [cytosol]
   Genes: CYP2E1

390. (No6)
   2.1786e-05 prot_P51589 [extracellular] + pmet_HMR_0946 [cytosol] => 8,9-EET [cytosol] + H2O [cytosol] + NADP+ [cytosol]
   Genes: CYP2J2

391. (No7)
   5.3163e-06 prot_P11511 [extracellular] + pmet_HMR_0946 [cytosol] => 8,9-EET [cytosol] + H2O [cytosol] + NADP+ [cytosol]
   Genes: CYP19A1

392. (No8)
   2.1786e-05 prot_Q16678 [extracellular] + pmet_HMR_0946 [cytosol] => 8,9-EET [cytosol] + H2O [cytosol] + NADP+ [cytosol]
   Genes: CYP1B1

393. (No9)
   1.177e-05 prot_P11712 [extracellular] + pmet_HMR_0946 [cytosol] => 8,9-EET [cytosol] + H2O [cytosol] + NADP+ [cytosol]
   Genes: CYP2C9

394. (No10)
   2.1786e-05 prot_P10632 [extracellular] + pmet_HMR_0946 [cytosol] => 8,9-EET [cytosol] + H2O [cytosol] + NADP+ [cytosol]
   Genes: CYP2C8

395. (No11)
   2.1786e-05 prot_P04798 [extracellular] + pmet_HMR_0946 [cytosol] => 8,9-EET [cytosol] + H2O [cytosol] + NADP+ [cytosol]
   Genes: CYP1A1

396. (No12)
   2.1786e-05 prot_P05177 [extracellular] + pmet_HMR_0946 [cytosol] => 8,9-EET [cytosol] + H2O [cytosol] + NADP+ [cytosol]
   Genes: CYP1A2

397. (No13)
   2.1786e-05 prot_P13584 [extracellular] + pmet_HMR_0946 [cytosol] => 8,9-EET [cytosol] + H2O [cytosol] + NADP+ [cytosol]
   Genes: CYP4B1

398. (No14)
   2.1786e-05 prot_Q7Z449 [extracellular] + pmet_HMR_0946 [cytosol] => 8,9-EET [cytosol] + H2O [cytosol] + NADP+ [cytosol]
   Genes: CYP2U1

399. (No15)
   2.1786e-05 prot_P08684 [extracellular] + pmet_HMR_0946 [cytosol] => 8,9-EET [cytosol] + H2O [cytosol] + NADP+ [cytosol]
   Genes: CYP3A4

400. (No16)
   2.1786e-05 prot_P24462 [extracellular] + pmet_HMR_0946 [cytosol] => 8,9-EET [cytosol] + H2O [cytosol] + NADP+ [cytosol]
   Genes: CYP3A7

401. (No17)
   1.177e-05 prot_P33261 [extracellular] + pmet_HMR_0946 [cytosol] => 8,9-EET [cytosol] + H2O [cytosol] + NADP+ [cytosol]
   Genes: CYP2C19

402. (No18)
   2.1786e-05 prot_Q96SQ9 [extracellular] + pmet_HMR_0946 [cytosol] => 8,9-EET [cytosol] + H2O [cytosol] + NADP+ [cytosol]
   Genes: CYP2S1

403. (No19)
   0.0006065 prot_Q9HBI6 [extracellular] + pmet_HMR_0946 [cytosol] => 8,9-EET [cytosol] + H2O [cytosol] + NADP+ [cytosol]
   Genes: CYP4F11

404. (No20)
   2.1786e-05 prot_Q86W10 [extracellular] + pmet_HMR_0946 [cytosol] => 8,9-EET [cytosol] + H2O [cytosol] + NADP+ [cytosol]
   Genes: CYP4Z1

405. (No21)
   2.1786e-05 prot_Q9HCS2 [extracellular] + pmet_HMR_0946 [cytosol] => 8,9-EET [cytosol] + H2O [cytosol] + NADP+ [cytosol]
   Genes: CYP4F12

406. (No22)
   2.1786e-05 prot_Q8N118 [extracellular] + pmet_HMR_0946 [cytosol] => 8,9-EET [cytosol] + H2O [cytosol] + NADP+ [cytosol]
   Genes: CYP4X1

407. (No23)
   2.1786e-05 prot_P98187 [extracellular] + pmet_HMR_0946 [cytosol] => 8,9-EET [cytosol] + H2O [cytosol] + NADP+ [cytosol]
   Genes: CYP4F8

408. (No24)
   1.177e-05 prot_P20813 [extracellular] + pmet_HMR_0946 [cytosol] => 8,9-EET [cytosol] + H2O [cytosol] + NADP+ [cytosol]
   Genes: CYP2B6

409. (No25)
   2.1786e-05 prot_P24903 [extracellular] + pmet_HMR_0946 [cytosol] => 8,9-EET [cytosol] + H2O [cytosol] + NADP+ [cytosol]
   Genes: CYP2F1

410. (No26)
   2.1786e-05 prot_Q16696 [extracellular] + pmet_HMR_0946 [cytosol] => 8,9-EET [cytosol] + H2O [cytosol] + NADP+ [cytosol]
   Genes: CYP2A13

Subsystem: Arachidonic acid metabolism